# Phosphatidylcholine Biosynthesis PC(18:4(6Z,9Z,12Z,15Z)/20:0) (SMP0070247, PW071263)

Organism: Mus musculus
Category: Metabolic
Propagated by homology from PW015417

## Summary
Phosphatidylcholines (PC) are a class of phospholipids that incorporate a phosphocholine headgroup into a diacylglycerol backbone. They are the most abundant phospholipid in eukaryotic cell membranes and has both structural and signalling roles. In eukaryotes, there exist two phosphatidylcholine biosynthesis pathways: the Kennedy pathway and the methylation pathway. The Kennedy pathway begins with the direct phosphorylation of free choline into phosphocholine followed by conversion into CDP-choline and subsequently phosphatidylcholine. It is the major synthesis route in animals. The methylation pathway involves the 3 successive methylations of phosphatidylethanolamine to form phosphatidylcholine. The first reaction of the Kennedy pathway involves the cytosol-localized enzyme choline/ethanolamine kinase catalyzing the conversion of choline into phosphocholine. Second, choline-phosphate cytidylyltransferase, localized to the endoplasmic reticulum membrane, catalyzes the conversion of phosphocholine to CDP-choline. Last, choline/ethanolaminephosphotransferase catalyzes phosphatidylcholine biosynthesis from CDP-choline. It requires either magnesium or manganese ions as cofactors. A parallel Kennedy pathway forms phosphatidylethanolamine from ethanolamine - the only difference being a different enzyme, ethanolamine-phosphate cytidylyltransferase, catalyzing the second step. Phosphatidylethanolamine is also synthesized from phosphatidylserine in the mitochondrial membrane by phosphatidylserine decarboxylase. Phosphatidylethanolamine funnels into the methylation pathway in which phosphatidylethanolamine N-methyltransferase (PEMT) then catalyzes three sequential N-methylation steps to convert phosphatidylethanolamine to phosphatidylcholine. PEMT uses S-adenosyl-L-methionine as a methyl donor.

## Steps
1. PS(18:4(6Z,9Z,12Z,15Z)/20:0) => PE(18:4(6Z,9Z,12Z,15Z)/20:0) + Carbon dioxide; catalyst: Phosphatidylserine decarboxylase proenzyme, mitochondrial (Pisd)
2. Transport: PE(18:4(6Z,9Z,12Z,15Z)/20:0) [Endoplasmic Reticulum Membrane] => PE(18:4(6Z,9Z,12Z,15Z)/20:0) [Mitochondrial membrane]
3. Transport: PE(18:4(6Z,9Z,12Z,15Z)/20:0) [Mitochondrial Inner Membrane] => PE(18:4(6Z,9Z,12Z,15Z)/20:0) [Mitochondrial membrane]
4. PE(18:4(6Z,9Z,12Z,15Z)/20:0) + S-Adenosylmethionine => S-Adenosylhomocysteine + PE-NMe(18:4(6Z,9Z,12Z,15Z)/20:0); catalyst: Phosphatidylethanolamine N-methyltransferase (Pemt)
5. PE-NMe(18:4(6Z,9Z,12Z,15Z)/20:0) + S-Adenosylmethionine => S-Adenosylhomocysteine + PE-NMe2(18:4(6Z,9Z,12Z,15Z)/20:0); catalyst: Phosphatidylethanolamine N-methyltransferase (Pemt); EC 2.1.1.71
6. PE-NMe2(18:4(6Z,9Z,12Z,15Z)/20:0) + S-Adenosylmethionine => PC(18:4(6Z,9Z,12Z,15Z)/20:0) + S-Adenosylhomocysteine; catalyst: Phosphatidylethanolamine N-methyltransferase (Pemt); EC 2.1.1.71
7. Transport: PC(18:4(6Z,9Z,12Z,15Z)/20:0) [Endoplasmic Reticulum Membrane] => PC(18:4(6Z,9Z,12Z,15Z)/20:0) [Mitochondrial membrane]
8. Ethanolamine + Adenosine triphosphate => Adenosine diphosphate + Hydrogen Ion + O-Phosphoethanolamine; catalyst: Choline kinase alpha (Chka); EC 2.7.1.82
9. Cytidine triphosphate + O-Phosphoethanolamine => CDP-Ethanolamine + Pyrophosphate; catalyst: Ethanolamine-phosphate cytidylyltransferase (Pcyt2); EC 2.7.7.14
10. CDP-Ethanolamine + DG(18:4(6Z,9Z,12Z,15Z)/20:0/0:0) => Cytidine monophosphate + PE(18:4(6Z,9Z,12Z,15Z)/20:0); catalyst: Choline/ethanolaminephosphotransferase 1 (Cept1)
11. Choline + Adenosine triphosphate => Adenosine diphosphate + Phosphorylcholine; catalyst: Choline kinase alpha (Chka)
12. Cytidine triphosphate + Phosphorylcholine => CDP-Choline + Pyrophosphate; catalyst: Choline-phosphate cytidylyltransferase A (Pcyt1a); EC 2.7.7.15
13. DG(18:4(6Z,9Z,12Z,15Z)/20:0/0:0) + CDP-Choline => Cytidine monophosphate + PC(18:4(6Z,9Z,12Z,15Z)/20:0) + Hydrogen Ion; catalyst: Choline/ethanolaminephosphotransferase 1 (Cept1)

## Proteins
Choline-phosphate cytidylyltransferase A (Pcyt1a, P49586); Ethanolamine-phosphate cytidylyltransferase (Pcyt2, Q922E4); Choline kinase alpha (Chka, O54804); Choline/ethanolaminephosphotransferase 1 (Cept1, Q8BGS7); Phosphatidylethanolamine N-methyltransferase (Pemt, Q61907); Phosphatidylserine decarboxylase proenzyme, mitochondrial (Pisd, Q8BSF4)

## Metabolites
Adenosine diphosphate; Adenosine triphosphate; CDP-Choline; CDP-Ethanolamine; Carbon dioxide; Choline; Cytidine monophosphate; Cytidine triphosphate; DG(18:4(6Z,9Z,12Z,15Z)/20:0/0:0); Ethanolamine; Hydrogen Ion; O-Phosphoethanolamine; PC(18:4(6Z,9Z,12Z,15Z)/20:0); PE(18:4(6Z,9Z,12Z,15Z)/20:0); PE-NMe(18:4(6Z,9Z,12Z,15Z)/20:0); PE-NMe2(18:4(6Z,9Z,12Z,15Z)/20:0); PS(18:4(6Z,9Z,12Z,15Z)/20:0); Phosphorylcholine; Pyrophosphate; S-Adenosylhomocysteine; S-Adenosylmethionine